796_or_mb1_mdr_rdr_dp_mb2_lib_bz_fix (JorgeAEP/JorgeEspejel_MasterThesis): Glycolysis / Gluconeogenesis
Organism: an organism or community that the file does not name
18 reactions and 25 genes.
The model file names no subsystems; reactions are grouped by the subsystem or pathway that their identifiers have in BiGG, VMH, KEGG or MetaCyc, so a group may be only a fragment of its pathway.

1. Alcohol dehydrogenase (ethanol, NADP) (ALCD2y), EC 1.1.1.1, 1.1.1.184, 1.1.1.2, 1.1.1.21, 1.1.1.71
   Ethanol + NADP+ ⇌ Acetaldehyde + H+ + NADPH  (cytosol)
   Genes: CPMLCC_01473 or CPMLCC_03840 or CPMLCC_04248

2. Enolase (ENO), EC 4.2.1.11
   D-Glycerate 2-phosphate ⇌ H2O + Phosphoenolpyruvate  (cytosol)
   Genes: CPMLCC_01244

3. Pyruvate kinase (PYK), EC 2.7.1.40
   ADP + H+ + Phosphoenolpyruvate → ATP + Pyruvate  (cytosol)
   Genes: CPMLCC_00297 or CPMLCC_00895

4. L-lactate dehydrogenase (LDH_L), EC 1.1.1.27
   L-Lactate + NAD+ ⇌ H+ + NADH + Pyruvate  (cytosol)
   Genes: CPMLCC_01686

5. Pyruvate dehydrogenase (PDH), EC 1.2.1.51, 1.2.4.1, 1.8.1.4, 2.3.1.12
   CoA + NAD+ + Pyruvate → Acetyl-CoA + CO2 + NADH  (cytosol)
   Genes: CPMLCC_01617 or CPMLCC_03002

6. Fructose-bisphosphate aldolase (FBA), EC 4.1.2.13
   D-Fructose 1,6-bisphosphate ⇌ Dihydroxyacetone phosphate + Glyceraldehyde 3-phosphate  (cytosol)
   Genes: CPMLCC_02711

7. Triose-phosphate isomerase (TPI), EC 5.3.1.1
   Dihydroxyacetone phosphate ⇌ Glyceraldehyde 3-phosphate  (cytosol)
   Genes: CPMLCC_00572 or CPMLCC_01302 or CPMLCC_02712

8. Glyceraldehyde-3-phosphate dehydrogenase (GAPD), EC 1.2.1.12, 1.2.1.59
   Glyceraldehyde 3-phosphate + NAD+ + Phosphate ⇌ 3-Phospho-D-glyceroyl phosphate + H+ + NADH  (cytosol)
   Genes: CPMLCC_02714

9. Phosphoglycerate kinase (PGK), EC 2.7.2.3
   3-Phospho-D-glycerate + ATP ⇌ 3-Phospho-D-glyceroyl phosphate + ADP  (cytosol)
   Genes: CPMLCC_02712

10. Fructose-bisphosphatase (FBP), EC 3.1.3.11
   D-Fructose 1,6-bisphosphate + H2O → D-Fructose 6-phosphate + Phosphate  (cytosol)
   Genes: CPMLCC_00731 or CPMLCC_00732

11. Glucose 6 phosphate isomerase (G6PI3), EC 5.3.1.9
   Beta D glucose 6 phosphate ⇌ D-Fructose 6-phosphate  (cytosol)
   Genes: CPMLCC_03160

12. Glucose-6-phosphate isomerase (PGI), EC 5.3.1.9
   D-Glucose 6-phosphate ⇌ D-Fructose 6-phosphate  (cytosol)
   Genes: CPMLCC_03160

13. Glucose-6-phosphateisomerase,glycosome (PGI1c)
   Alpha-D-glucose 6 phosphate ⇌ D-Fructose 6-phosphate  (cytosol)
   Genes: CPMLCC_03160

14. Aldose 1-epimerase (glucose) (GALM1)
   D-Glucose (glc__bD_c) ⇌ D-Glucose (glc__D_c)  (cytosol)
   Genes: CPMLCC_00958

15. Hexokinase (D-glucose:ATP) (HEX1), EC 2.7.1.1, 2.7.1.2
   ATP + D-Glucose → ADP + D-Glucose 6-phosphate + H+  (cytosol)
   Genes: CPMLCC_00294 or CPMLCC_02156

16. Glycine-cleavage complex (GCCc), EC 1.8.1.4
   Dihydrolipolprotein + NAD+ → H+ + Lipoylprotein + NADH  (cytosol)
   Genes: CPMLCC_03921

17. Glucose-1-phosphate adenylyltransferase (GLGC), EC 2.7.7.27
   ATP + D-Glucose 1-phosphate + H+ → ADPglucose + Diphosphate  (cytosol)
   Genes: CPMLCC_03580

18. Phosphoglycerate mutase (PGM), EC 5.4.2.1, 5.4.2.11, 5.4.2.12
   D-Glycerate 2-phosphate ⇌ 3-Phospho-D-glycerate  (cytosol)
   Genes: CPMLCC_00692 or CPMLCC_01974 or CPMLCC_02901